One subsystem of EMBL GEMs Vibrio genomosp F10 str ZF 129, a genome-scale metabolic model of Vibrio genomosp F10 str ZF 129: 46 reactions and 37 genes.
The model file names no subsystems; reactions are grouped by the subsystem or pathway that their identifiers have in BiGG, VMH, KEGG or MetaCyc, so a group may be only a fragment of its pathway.

reaction | equation | compartment | EC | gene rule | PMID
Arsenate reductase | Arsenate + 2 Reduced glutathione => Arsenite + Oxidized glutathione + H2O | cytosol | 1.20.4.1 | WP_017033291.1 | -
Calcium (Ca+2) transport out via proton antiport (periplasm) | Calcium [cytosol] + H+ [periplasm] => H+ [cytosol] + Calcium [periplasm] | several | - | WP_017041954.1 | -
Calcium / sodium antiporter (1:1) | Calcium [cytosol] + Sodium [periplasm] <=> Sodium [cytosol] + Calcium [periplasm] | several | - | WP_017036132.1 | -
Chloride transport out via proton antiport (2:1) (periplasm) | H+ [cytosol] + 2 Chloride [periplasm] => 2 Chloride [cytosol] + H+ [periplasm] | several | - | - | -
Cobalt (Co+2) ABC transporter (periplasm) | ATP [cytosol] + Co2+ [cytosol] + H2O [cytosol] => ADP [cytosol] + H+ [cytosol] + Phosphate [cytosol] + Co2+ [periplasm] | several | - | WP_017040946.1 | -
Cobalt (Co+2) transport out via proton antiport (periplasm) | Co2+ [cytosol] + H+ [periplasm] => H+ [cytosol] + Co2+ [periplasm] | several | - | WP_017035727.1 | -
Cyanide sulfurtransferase (periplasmic) | Hydrogen cyanide + Thiosulfate => H+ + Sulfite + Thiocyanate | periplasm | 2.8.1.1 | WP_017038450.1 | -
Iron (III) transport via ABC system (periplasm to cytoplasm) | ATP [cytosol] + H2O [cytosol] + Fe3+ [periplasm] => ADP [cytosol] + Fe3+ [cytosol] + H+ [cytosol] + Phosphate [cytosol] | several | 3.6.3.30 | WP_017036688.1 and WP_017040800.1 and WP_017040801.1 | -
Iron transport from ferric-dicitrate via ABC system (periplasm) | ATP [cytosol] + H2O [cytosol] + Fe(III)dicitrate [periplasm] => ADP [cytosol] + 2 Citrate [cytosol] + Fe3+ [cytosol] + H+ [cytosol] + Phosphate [cytosol] | several | - | WP_017041121.1 and WP_017041122.1 and WP_017041123.1 | -
Fe-enterobactin transport via ABC system (periplasm) | ATP [cytosol] + H2O [cytosol] + Fe-enterobactin [periplasm] => ADP [cytosol] + Fe-enterobactin [cytosol] + H+ [cytosol] + Phosphate [cytosol] | several | 3.6.3.34 | - | -
Fe-enterobactin reduction (Fe(III)-unloading) | 2 Fe-enterobactin + Reduced FMN => 2 Enterochelin + 2 Fe2+ + FMN + 2 H+ | cytosol | - | - | -
Glycosyl transferase | Enterochelin + UDPglucose => H+ + UDP + Enterobactin monoglycosylated | cytosol | - | - | -
Glycosyl transferase | UDPglucose + Enterobactin monoglycosylated => H+ + UDP + Salmochelin-S4 | cytosol | - | - | -
Iron (Fe+2) transport out via proton antiport (periplasm) | Fe2+ [cytosol] + H+ [periplasm] => H+ [cytosol] + Fe2+ [periplasm] | several | - | WP_017035727.1 | -
Iron (II) transport via ABC system (periplasm) | ATP [cytosol] + H2O [cytosol] + Fe2+ [periplasm] => ADP [cytosol] + Fe2+ [cytosol] + H+ [cytosol] + Phosphate [cytosol] | several | - | WP_017040762.1 | -
Fe-enterobactin reduction (Fe(III)-unloading) | 2 Fe-enterobactin + Reduced riboflavin => 2 Enterochelin + 2 Fe2+ + 2 H+ + Riboflavin | cytosol | - | - | -
Enterochelin transport (secretion periplasm) | Enterochelin [periplasm] + H+ [periplasm] => H+ [cytosol] + Enterochelin [extracellular space] | several | - | WP_017035944.1 or WP_017039215.1 | -
Mercury (Hg+2) ABC transporter (periplasm) | ATP [cytosol] + H2O [cytosol] + Hg2+ [cytosol] => ADP [cytosol] + H+ [cytosol] + Phosphate [cytosol] + Hg2+ [periplasm] | several | - | WP_017040946.1 | -
Mercury (Hg+2) transport out via proton antiport (periplasm) | Hg2+ [cytosol] + H+ [periplasm] => H+ [cytosol] + Hg2+ [periplasm] | several | - | WP_017035727.1 | -
Magnesium (Mg+2) ABC transporter (ubtake, periplasm) | ATP [cytosol] + H2O [cytosol] + Magnesium [periplasm] => ADP [cytosol] + H+ [cytosol] + Magnesium [cytosol] + Phosphate [cytosol] | several | 3.6.3.2 | WP_017035729.1 | -
Molybdate transport via ABC system (periplasm) | ATP [cytosol] + H2O [cytosol] + Molybdate [periplasm] => ADP [cytosol] + H+ [cytosol] + Molybdate [cytosol] + Phosphate [cytosol] | several | 3.6.3.29 | (WP_017033224.1 and WP_017040464.1 and WP_017040465.1) or (WP_017035639.1 and WP_017036131.1 and WP_017041841.1) | -
Nitrious oxide transport (diffusion) | Nitrous oxide [periplasm] <=> Nitrous oxide [cytosol] | several | - | none (spontaneous) | -
Sodium proton antiporter (H:NA is 1.5) (periplasm) | 2 Sodium [cytosol] + 3 H+ [periplasm] => 3 H+ [cytosol] + 2 Sodium [periplasm] | several | - | WP_017038859.1 | -
Sodium proton antiporter (H:NA is 2) (periplasm) | Sodium [cytosol] + 2 H+ [periplasm] => 2 H+ [cytosol] + Sodium [periplasm] | several | - | WP_017035310.1 | -
Sodium transport out via proton antiport (cytoplasm to periplasm) | Sodium [cytosol] + H+ [periplasm] => H+ [cytosol] + Sodium [periplasm] | several | - | WP_017038203.1 or WP_017041095.1 or WP_017041954.1 | -
Ammonia reversible transport (periplasm) | Ammonium [periplasm] <=> Ammonium [cytosol] | several | - | none (spontaneous) | -
Nickle (Ni+2) ABC transporter (periplasm) | ATP [cytosol] + H2O [cytosol] + Nickel [cytosol] => ADP [cytosol] + H+ [cytosol] + Phosphate [cytosol] + Nickel [periplasm] | several | 3.6.3.24 | WP_017040946.1 | -
Nickle (Ni+2) transport out via proton antiport (periplasm) | Nickel [cytosol] + H+ [periplasm] => H+ [cytosol] + Nickel [periplasm] | several | - | WP_017035727.1 | -
NO transport (diffusion) | Nitric oxide [periplasm] <=> Nitric oxide [cytosol] | several | - | none (spontaneous) | -
O2 transport via diffusion (periplasm) | O2 [periplasm] <=> O2 [cytosol] | several | - | none (spontaneous) | -
Phosphate transport via ABC system (uptake, periplasm) | ATP [cytosol] + H2O [cytosol] + Phosphate [periplasm] => ADP [cytosol] + H+ [cytosol] + 2 Phosphate [cytosol] | several | 3.6.3.27 | WP_017034995.1 and WP_017034998.1 and WP_017040315.1 and WP_017041166.1 | -
Salmochelin S4 transport secretion periplasm | H+ [periplasm] + Salmochelin-S4 [periplasm] => H+ [cytosol] + Salmochelin-S4 [extracellular space] | several | - | - | -
Sulfate transport via ABC system (periplasm) | ATP [cytosol] + H2O [cytosol] + Sulfate [periplasm] => ADP [cytosol] + H+ [cytosol] + Phosphate [cytosol] + Sulfate [cytosol] | several | 3.6.3.25 | (WP_017033224.1 and WP_017040464.1 and WP_017040465.1) or (WP_017035639.1 and WP_017036131.1 and WP_017041841.1) | -
Thiosulfate transport via ABC system (periplasm) | ATP [cytosol] + H2O [cytosol] + Thiosulfate [periplasm] => ADP [cytosol] + H+ [cytosol] + Phosphate [cytosol] + Thiosulfate [cytosol] | several | 3.6.3.25 | WP_017035639.1 and WP_017036131.1 and WP_017041841.1 | -
Cadmium (Cd+2) ABC transporter (periplasm) | ATP [cytosol] + Cadmium [cytosol] + H2O [cytosol] => ADP [cytosol] + H+ [cytosol] + Phosphate [cytosol] + Cadmium [periplasm] | several | 3.6.3.46 | WP_017040946.1 | -
Cadmium (+2) transport in via permease (no H+) | Cadmium [periplasm] => Cadmium [cytosol] | several | - | - | -
Cadmium (Cd+2) transport out via proton antiport (periplasm) | Cadmium [cytosol] + H+ [periplasm] => H+ [cytosol] + Cadmium [periplasm] | several | - | WP_017035727.1 | -
Copper (Cu+2) ABC transporter (periplasm) | ATP [cytosol] + Cu2+ [cytosol] + H2O [cytosol] => ADP [cytosol] + H+ [cytosol] + Phosphate [cytosol] + Cu2+ [periplasm] | several | 3.6.3.4 | WP_017040946.1 | -
Copper transport in via permease (no H+) | Cu2+ [periplasm] => Cu2+ [cytosol] | several | - | - | -
Potassium transport in via proton symport (periplasm) | H+ [periplasm] + Potassium [periplasm] => H+ [cytosol] + Potassium [cytosol] | several | - | WP_017034335.1 or (WP_017034335.1 and WP_017041613.1) or (WP_017034335.1 and WP_026026673.1) or (WP_017034335.1 and WP_017041613.1 and WP_026026673.1) | -
Potassium transport out via proton antiport (periplasm) | Potassium [cytosol] + H+ [periplasm] => H+ [cytosol] + Potassium [periplasm] | several | - | WP_017038203.1 or WP_017038803.1 or WP_017041954.1 | -
Manganese (Mn+2) transport out via proton antiport (periplasm) | Mn2+ [cytosol] + H+ [periplasm] => H+ [cytosol] + Mn2+ [periplasm] | several | - | WP_017035727.1 | -
Manganese transport in via permease (no H+) | Mn2+ [periplasm] => Mn2+ [cytosol] | several | - | - | -
Zinc (Zn+2) ABC transporter, efflux (periplasm) | ATP [cytosol] + H2O [cytosol] + Zinc [cytosol] => ADP [cytosol] + H+ [cytosol] + Phosphate [cytosol] + Zinc [periplasm] | several | 3.6.3.5 | WP_017040946.1 | -
Zinc (Zn+2) transport via ABC system (periplasm) | ATP [cytosol] + H2O [cytosol] + Zinc [periplasm] => ADP [cytosol] + H+ [cytosol] + Phosphate [cytosol] + Zinc [cytosol] | several | 3.6.3.5 | WP_017034855.1 and WP_017034856.1 and WP_017040268.1 | -
Zinc (Zn+2) transport out via proton antiport (periplasm) | Zinc [cytosol] + H+ [periplasm] => H+ [cytosol] + Zinc [periplasm] | several | - | WP_017035727.1 | -

Genes: WP_017033291.1, WP_017041954.1, WP_017036132.1, WP_017040946.1, WP_017035727.1, WP_017038450.1, WP_017040762.1, WP_017036688.1, WP_017040800.1, WP_017040801.1, WP_017041121.1, WP_017041122.1, WP_017041123.1, WP_017035944.1, WP_017039215.1, WP_017034335.1, WP_017041613.1, WP_026026673.1, WP_017038203.1, WP_017038803.1, WP_017035729.1, WP_017033224.1, WP_017040464.1, WP_017040465.1, WP_017035639.1, WP_017036131.1, WP_017041841.1, WP_017038859.1, WP_017035310.1, WP_017041095.1, WP_017034995.1, WP_017034998.1, WP_017040315.1, WP_017041166.1, WP_017034855.1, WP_017034856.1, WP_017040268.1

Subsystem: Inorganic Ion Transport and Metabolism